One subsystem of iHL622 (Lactobacillus_reuteri_MM41A_GEM), a genome-scale metabolic model of Limosilactobacillus reuteri MM4-1A: 5 reactions and 4 genes.
The model file names no subsystems; reactions are grouped by the subsystem or pathway that their identifiers have in BiGG, VMH, KEGG or MetaCyc, so a group may be only a fragment of its pathway.

1. UDP N acetylmuramoyl L alanyl D glutamate lysine synthetase alpha glutamate, EC 6.3.2.7
   ATP + L-Lysine + UDP-N-acetylmuramoyl-L-alanyl-D-glutamate → ADP + 2 H+ + Phosphate + UDP-N-acetylmuramoyl-L-alanyl-D-glutamyl-L-lysine  (cytosol)
   Genes: MBLCLPDI_00499

2. UDP N acetylmuramoyl L alanyl D glutamyl L lysyl D alanyl D alanine synthetase alpha glutamate, EC 6.3.2.10, 6.3.2.4
   D-Alanyl-D-alanine + ATP + UDP-N-acetylmuramoyl-L-alanyl-D-glutamyl-L-lysine → ADP + Phosphate + UDP-N-acetylmuramoyl-L-alanyl-D-glutamyl-L-lysyl-D-alanyl-D-alanine  (cytosol)
   Genes: MBLCLPDI_00261

3. Phospho N acetylmuramoyl pentapeptide transferase alpha glutamate, EC 2.7.8.13
   UDP-N-acetylmuramoyl-L-alanyl-D-glutamyl-L-lysyl-D-alanyl-D-alanine + Undecaprenyl phosphate → Undecaprenyl-diphospho-N-acetylmuramoyl-L-alanyl-D-glutamyl-L-lysyl-D-alanyl-D-alanine + UMP  (cytosol)
   Genes: MBLCLPDI_00670

4. UDP N acetylglucosamine N acetylmuramyl pentapeptide pyrophosphoryl undecaprenol N acetylglucosamine transferase, EC 2.4.1.227
   Undecaprenyl-diphospho-N-acetylmuramoyl-L-alanyl-D-glutamyl-L-lysyl-D-alanyl-D-alanine + UDP-N-acetyl-D-glucosamine → H+ + Undecaprenyl-diphospho-N-acetylmuramoyl-(N-acetylglucosamine)-L-alanyl-D-glutamyl-L-lysyl-D-alanyl-D-alanine + UDP  (cytosol)
   Genes: MBLCLPDI_00672

5. UDP-N-acetylmuramoyl-L-alanyl-D-glutamyl-meso-2,6-diaminopimeloyl-D-alanyl-D-lactate synthetase
   D-Alanyl-D-lactate + ATP + UDP-N-acetylmuramoyl-L-alanyl-D-gamma-glutamyl-meso-2,6-diaminopimelate → ADP + H+ + Phosphate + UDP-N-acetylmuramoyl-L-alanyl-D-glutamyl-meso-2,6-diaminopimeloyl-D-alanyl-D-lactate  (cytosol)
   Genes: MBLCLPDI_00261

Genes: MBLCLPDI_00670, MBLCLPDI_00499, MBLCLPDI_00672, MBLCLPDI_00261

Subsystem: Peptidoglycan Metabolism